A KEGG organism pathway
Organism: Clostridium acetobutylicum ATCC 824 (Prokaryotes > Bacteria > Clostridia > Clostridium)
Derived from the reference map by orthology, which does not show that the pathway is active here.

## Interactions and regulation (reference wiring, genes placed by orthology)
* CA_C3087 [ptsI] activates CA_C1820 [ptsH] by phosphorylation.
* CA_C1820 [ptsH] activates CA_C3427 [crr]/CA_C2995 [crr]/CA_C1354 [crr], CA_C1353 [nagE], CA_C0423 [scrA], CA_C1407 [bglF], the complex of lacE + lacF, the complex of licC + licB + CA_C0383 [celC], MltF/MtlA, the complex of ptnd + manY_levF + ptna, CA_C1457 [agaF], the complex of CA_C2957 [gatB] + CA_C2956 [gatC] + CA_C2958 [gatA] and CA_C0570 [ptsG] by phosphorylation.
* CA_C3427 [crr]/CA_C2995 [crr]/CA_C1354 [crr] is linked to D-Glucose 6-phosphate (relation type not given).
* The complex of ptnd + manY_levF + ptna is linked to D-Mannose 6-phosphate (relation type not given).
* CA_C0570 [ptsG] is linked to D-Glucose 6-phosphate (relation type not given).
* CA_C1353 [nagE] is linked to N-Acetyl-D-glucosamine 6-phosphate (relation type not given).
* CA_C3427 [crr]/CA_C2995 [crr]/CA_C1354 [crr] is linked to Maltose 6'-phosphate/D-Glucose 6-phosphate (relation type not given).
* CA_C1407 [bglF] is linked to Arbutin 6-phosphate/Salicin 6-phosphate (relation type not given).
* CA_C0423 [scrA] is linked to Sucrose 6-phosphate (relation type not given).
* CA_C3427 [crr]/CA_C2995 [crr]/CA_C1354 [crr] is linked to Arbutin 6-phosphate/Salicin 6-phosphate/6-Phospho-beta-D-glucosyl-(1,4)-D-glucose (relation type not given).
* CA_C1457 [agaF] is linked to D-Galactosamine 6-phosphate (relation type not given).
* CA_C1457 [agaF] is linked to N-Acetyl-D-galactosamine 6-phosphate (relation type not given).
* CA_C3427 [crr]/CA_C2995 [crr]/CA_C1354 [crr] is linked to N-Acetylmuramic acid 6-phosphate (relation type not given).
* CA_C3427 [crr]/CA_C2995 [crr]/CA_C1354 [crr] is linked to alpha,alpha'-Trehalose 6-phosphate (relation type not given).
* MltF/MtlA is linked to D-Mannitol 1-phosphate (relation type not given).
* The complex of lacE + lacF is linked to Lactose 6'-phosphate (relation type not given).
* The complex of CA_C2957 [gatB] + CA_C2956 [gatC] + CA_C2958 [gatA] is linked to D-Galactose 6-phosphate (relation type not given).
* The complex of licC + licB + CA_C0383 [celC] is linked to N,N'-Diacetylchitobiose 6'-phosphate/6-Phospho-beta-D-glucosyl-(1,4)-D-glucose (relation type not given).
* CA_C1820 [ptsH] activates CA_C0234 [fruA]/CA_C0233 [fruB] by phosphorylation.
* D-Glucose is linked to CA_C3427 [crr]/CA_C2995 [crr]/CA_C1354 [crr] (relation type not given).
* D-Mannose is linked to the complex of ptnd + manY_levF + ptna (relation type not given).
* fruB is linked to beta-D-Fructose 1,6-bisphosphate (relation type not given).
* N-Acetyl-D-glucosamine is linked to CA_C1353 [nagE] (relation type not given).
* Maltose/D-Glucose is linked to CA_C3427 [crr]/CA_C2995 [crr]/CA_C1354 [crr] (relation type not given).
* D-Glucose/D-Glucoside is linked to CA_C0570 [ptsG] (relation type not given).
* Sucrose is linked to CA_C0423 [scrA] (relation type not given).
* Arbutin/Salicin is linked to CA_C1407 [bglF] (relation type not given).
* Arbutin/Salicin/Cellobiose is linked to CA_C3427 [crr]/CA_C2995 [crr]/CA_C1354 [crr] (relation type not given).
* N-Acetyl-D-galactosamine is linked to CA_C1457 [agaF] (relation type not given).
* D-Galactosamine is linked to CA_C1457 [agaF] (relation type not given).
* Nitrogen is linked to CA_C0233 [fruB] (relation type not given).
* alpha,alpha-Trehalose is linked to CA_C3427 [crr]/CA_C2995 [crr]/CA_C1354 [crr] (relation type not given).
* N-Acetylmuramate is linked to CA_C3427 [crr]/CA_C2995 [crr]/CA_C1354 [crr] (relation type not given).
* Lactose is linked to the complex of lacE + lacF (relation type not given).
* Mannitol is linked to MltF/MtlA (relation type not given).
* D-Galactose is linked to the complex of CA_C2957 [gatB] + CA_C2956 [gatC] + CA_C2958 [gatA] (relation type not given).
* Cellobiose/Chitobiose is linked to the complex of licC + licB + CA_C0383 [celC] (relation type not given).

## Genes
* CA_C3087: phosphoenolpyruvate-protein kinase [K08483; EC 2.7.3.9]
* CA_C1820: phosphocarrier protein HPr [K02784]
* CA_C0570: PTS system transporter subunit IIABC [K20118; EC 2.7.1.199]
* CA_C3427: PTS system transporter subunit IIA [K02777; EC 2.7.1.-]
* CA_C2995: PTS system glucose-specific transporter subunit IIA [K02777; EC 2.7.1.-]
* CA_C1354: PTS system transporter subunit IIA [K02777; EC 2.7.1.-]
* CA_C1353: PTS system transporter subunit IIC [K02804; EC 2.7.1.193]
* CA_C0423: PTS system beta-glucosides-specific transporter subunit IIABC [K02810; EC 2.7.1.211]
* CA_C1407: PTS system beta-glucosides-specific transporter subunit IIABC [K02757; EC 2.7.1.-]
* CA_C0532: PTS system arbutin-like transporter subunit IIBC [K02750; EC 2.7.1.208, 2.7.1.-]
* glvC (CA_C3425): PTS system transporter subunit IIBC [K02750; EC 2.7.1.208, 2.7.1.-]
* MltF (CA_C0156): PTS system mannitol-specific transporter subunit IIA domain-containing protein [K02798; EC 2.7.1.197]
* MtlA (CA_C0154): PTS system mannitol-specific transporter subunit IIBC [K02800; EC 2.7.1.197]
* lacF (CA_C2965): PTS system lactose-specific transporter subunit IIA [K02786; EC 2.7.1.207]
* lacE (CA_C2964): PTS system lactose-specific transporter subunit IIBC [K02788; EC 2.7.1.207]
* CA_C0383: PTS system cellobiose-specific transporter subunit IIA [K02759; EC 2.7.1.196, 2.7.1.205]
* licB (CA_C0384): PTS system cellobiose-specific transporter subunit IIB [K02760; EC 2.7.1.196, 2.7.1.205]
* licC (CA_C0386): PTS system cellobiose-specific transporter subunit IIC [K02761]
* ptna (CA_P0066): mannose-specific phosphotransferase system component IIAB [K02794; EC 2.7.1.191]
* manY_levF (CA_P0067): mannose/fructose-specific phosphotransferase system component IIC [K02795]
* ptnd (CA_P0068): mannose-specific phosphotransferase system component IID [K02796]
* CA_C1457: PTS system fructose(mannose)-specific transporter subunit IIA [K02744; EC 2.7.1.-]
* CA_C2958: PTS system galactitol/fructose specific transporter subunit IIBC [K20112; EC 2.7.1.204]
* CA_C2957: PTS system galactitol/fructose specific transporter subunit IIB [K20113; EC 2.7.1.204]
* CA_C2956: PTS system galactitol/fructose specific transporter subunit IIC [K20114]
* CA_C0234: PTS system fructoso-specific transporter subunit IIBC [K02770; EC 2.7.1.202]
* CA_C0233: PTS system transporter subunit IIA [K02768, K02806; EC 2.7.1.202, 2.7.1.-]
* fruB (CA_C0232): 1-phosphofructokinase [K00882; EC 2.7.1.56]

This pathway is Phosphotransferase system (PTS) - Clostridium acetobutylicum ATCC 824.
KEGG pathway cac02060
Class: Environmental Information Processing > Membrane transport

The phosphoenolpyruvate (PEP)-dependent phosphotransferase system (PTS) is a major mechanism used by bacteria for uptake of carbohydrates, particularly hexoses, hexitols, and disaccharides, where the source of energy is from PEP. The PTS consists of two general components, enzyme I (EI) and histidine phosphocarrier protein (HPr), and of membrane-bound sugar specific permeases (enzymes II). Each enzyme II (EII) complex consists of one or two hydrophobic integral membrane domains (domains C and D) and two hydrophilic domains (domains A and B). EII complexes may exist as distinct proteins or as a single multidomain protein. The PTS catalyzes the uptake of carbohydrates and their conversion into their respective phosphoesters during transport. There are four successive phosphoryl transfers in the PTS. Initial autophosphorylation of EI, using PEP as a substrate, is followed by transfer of the phosphoryl group from EI to HPr. EIIA catalyzes the self-phosphoryl transfer from HPr after which the phosphoryl group is transferred to histidine or cysteine residues of EIIB. The sugar is transported through the membrane-bound EIIC and is phosphorylated by the appropriate sugar-specific EIIB.
